output (mishakula-group/BioEMMA_article): L-citrulline degradation
Organism: an organism or community that the file does not name
3 reactions and 7 genes.

reaction | equation | compartment | EC | gene rule | PMID
ATP:carbamate phosphotransferase | ATP + Carbamate ⇌ ADP + Carbamoylphosphate | cytosol | 2.7.2.2 | BJKHBEAE_02336 or BJKHBEAE_03338 or BJKHBEAE_03827 | -
Carbamoyl-phosphate:L-ornithine carbamoyltransferase | Carbamoylphosphate + Ornithine → Phosphate + H+ + Citrulline | cytosol | 2.1.3.3 | BJKHBEAE_02785 or BJKHBEAE_04276 | -
carbamate hydro-lyase | 2 H+ + Carbamate ⇌ CO2 + NH3 | cytosol | 3.5.1.110 | BJKHBEAE_03354 or BJKHBEAE_03608 | -